Ubiquinone and other terpenoid-quinone biosynthesis in Staphylococcus aureus subsp. aureus (strain ED133)
Subsystem of Path2Models BMID000000142502, a genome-scale metabolic model of Staphylococcus aureus subsp. aureus (strain ED133). It holds 13 reactions and 10 genes.
The model assigns no subsystems; reactions are grouped by the KEGG pathway of their KEGG reaction, so a group may be only a fragment of its pathway. Arrows are two-way because the pipeline did not curate directions.

- H2O + 1,4-dihydroxy-2-naphthoyl-CoA(4-) ⇌ H(+) + 4-(2'-carboxyphenyl)-4-oxobutyryl-CoA in the intracellular. 4-(2-carboxyphenyl)-4-oxobutanoyl-CoA dehydratase (cyclizing) (EC 4.1.3.36), encoded by SAOV_0991.
- diphosphate(3-) + AMP + 4-(2'-carboxyphenyl)-4-oxobutyryl-CoA ⇌ CoA + 2-succinatobenzoate + ATP in the intracellular. O-Succinylbenzoate:CoA ligase (AMP-forming) (EC 6.2.1.26), encoded by SAOV_1777.
- 2-succinatobenzoate + H2O ⇌ (1R,6R)-2-(3-carboxylatopropanoyl)-6-hydroxycyclohexa-2,4-diene-1-carboxylate in the intracellular. (1R,6R)-6-hydroxy-2-succinylcyclohexa-2,4-diene-1-carboxylate hydrolyase (2-succinylbenzoate-forming) (EC 4.2.1.113), encoded by SAOV_1776.
- (1R,6R)-2-(3-carboxylatopropanoyl)-6-hydroxycyclohexa-2,4-diene-1-carboxylate + pyruvate ⇌ 2-succinyl-5-enolpyruvyl-6-hydroxy-3-cyclohexene-1-carboxylate in the intracellular. 2-succinyl-6-hydroxy-2,4-cyclohexadiene-1-carboxylate synthase (EC 4.2.99.20), encoded by SAOV_0990.
- H(+) + 2-oxoglutarate + isochorismate(2-) ⇌ CO(2) + 2-succinyl-5-enolpyruvyl-6-hydroxy-3-cyclohexene-1-carboxylate in the intracellular. 2-succinyl-5-enolpyruvyl-6-hydroxy-3-cyclohexene-1-carboxylate synthase (EC 2.2.1.9), encoded by SAOV_0989.
- 1,4-dihydroxy-2-naphthoate + all-trans-Octaprenyl diphosphate ⇌ diphosphate(3-) + CO(2) + 2-Demethylmenaquinone in the intracellular. all-trans-polyprenyl diphosphate:1,4-dihydroxy-2-naphthoate polyprenyltransferase (EC 2.5.1.74), encoded by SAOV_0987c.
- H(+) + S-adenosyl-L-homocysteine + Menaquinone ⇌ S-adenosyl-L-methionine + 2-Demethylmenaquinone in the intracellular. S-adenosyl-L-methione:demethylmenaquinone methyltransferase (EC 2.1.1.163), encoded by SAOV_1477.
- H(+) + Phylloquinone + S-adenosyl-L-homocysteine ⇌ S-adenosyl-L-methionine + demethylphylloquinone in the intracellular. R06859 (EC 2.1.1.163), encoded by SAOV_1477.
- 1,4-dihydroxy-2-naphthoate + Phytyl diphosphate ⇌ diphosphate(3-) + CO(2) + demethylphylloquinone in the intracellular. R06858 (EC 2.5.1.-), encoded by SAOV_0987c.
- S-adenosyl-L-homocysteine + 2-Polyprenyl-3-methyl-6-methoxy-1,4-benzoquinone ⇌ S-adenosyl-L-methionine + 2-Polyprenyl-6-methoxy-1,4-benzoquinone in the intracellular. R08774 (EC 2.1.1.201), encoded by SAOV_1477.
- H(+) + S-adenosyl-L-homocysteine + 2-Octaprenyl-3-methyl-6-methoxy-1,4-benzoquinone ⇌ S-adenosyl-L-methionine + 6-methoxy-2-octaprenyl-1,4-benzoquinone in the intracellular. methyltransferase (EC 2.1.1.163, 2.1.1.201), encoded by SAOV_1477.
- chorismate(2-) ⇌ isochorismate(2-) in the intracellular. chorismate hydroxymutase (EC 5.4.4.2, 5.4.99.6), encoded by SAOV_0988.
- 2-oxoglutarate + L-tyrosine zwitterion ⇌ 3-(4-hydroxyphenyl)pyruvate + L-glutamate in the intracellular. L-tyrosine:2-oxoglutarate aminotransferase (EC 2.6.1.1, 2.6.1.5, 2.6.1.57, 2.6.1.9), encoded by SAOV_0758 or SAOV_2728c.